One subsystem of 1263005.0 (lanl/friendlyNets), a genome-scale metabolic model of Firmicutes bacterium CAG:145: 58 reactions and 34 genes.
The model file names no subsystems; reactions are grouped by the subsystem or pathway that their identifiers have in BiGG, VMH, KEGG or MetaCyc, so a group may be only a fragment of its pathway.

reaction | equation | compartment | EC | gene rule | PMID
ATP:CMP phosphotransferase | ATP + CMP + H+ <=> ADP + CDP | cytosol | 2.7.4.14, 2.7.4.25 | CDB03478.1 or CDB03140.1 | -
ATP:CDP phosphotransferase | ATP + CDP => ADP + CTP | cytosol | 2.7.4.6 | - | -
2'-Deoxyuridine 5'-triphosphate:oxydized-thioredoxin 2'-oxidoreductase | trdrd + CTP => trdox + H2O + dCTP | cytosol | 1.17.4.2 | CDB02516.1 or CDB03861.1 | -
dCTP:cytidine 5'-phosphotransferase | dCTP + Cytidine <=> CMP + H+ + dCDP | cytosol | 2.7.1.48 | CDB03858.1 or CDB03699.1 or CDB02836.1 | -
ATP:dCMP phosphotransferase | dCMP + ATP + H+ <=> dCDP + ADP | cytosol | 2.7.4.14, 2.7.4.25 | CDB03478.1 or CDB03140.1 | -
dCTP:uridine 5'-phosphotransferase | Uridine + dCTP <=> H+ + UMP + dCDP | cytosol | 2.7.1.48 | CDB03858.1 or CDB03699.1 or CDB02836.1 | -
dATP:uridine 5'-phosphotransferase | dATP + Uridine <=> dADP + H+ + UMP | cytosol | 2.7.1.48 | CDB03858.1 or CDB03699.1 or CDB02836.1 | -
Uridine 5'-monophosphate phosphohydrolase | H2O + UMP => Phosphate + Uridine | cytosol | 3.1.3.5 | CDB03468.1 or CDB01976.1 or CDB02692.1 | -
dTTP:uridine 5'-phosphotransferase | Uridine + TTP => H+ + UMP + dTDP | cytosol | 2.7.1.48 | CDB03858.1 or CDB03699.1 or CDB02836.1 | -
dGTP:uridine 5'-phosphotransferase | dGTP + Uridine <=> H+ + UMP + dGDP | cytosol | 2.7.1.48 | CDB03858.1 or CDB03699.1 or CDB02836.1 | -
ATP:UMP phosphotransferase | ATP + H+ + UMP <=> ADP + UDP | cytosol | 2.7.4.14, 2.7.4.22, 2.7.4.4 | CDB02707.1 | -
dUTP:uridine 5'-phosphotransferase | Uridine + dUTP <=> H+ + UMP + dUDP | cytosol | 2.7.1.48 | CDB03858.1 or CDB03699.1 or CDB02836.1 | -
ITP:uridine 5'-phosphotransferase | ITP + Uridine <=> H+ + IDP + UMP | cytosol | 2.7.1.48 | CDB03858.1 or CDB03699.1 | -
ITP:cytidine 5'-phosphotransferase | ITP + Cytidine <=> IDP + CMP + H+ | cytosol | 2.7.1.48 | CDB03858.1 or CDB03699.1 | -
dUTP:cytidine 5'-phosphotransferase | dUTP + Cytidine <=> dUDP + CMP + H+ | cytosol | 2.7.1.48 | CDB03858.1 or CDB03699.1 or CDB02836.1 | -
ATP:dUMP phosphotransferase | ATP + H+ + dUMP <=> ADP + dUDP | cytosol | 2.7.4.4, 2.7.4.9 | CDB02767.1 | -
dGTP:cytidine 5'-phosphotransferase | dGTP + Cytidine <=> CMP + H+ + dGDP | cytosol | 2.7.1.48 | CDB03858.1 or CDB03699.1 or CDB02836.1 | -
ATP:dTMP phosphotransferase | ATP + H+ + dTMP <=> ADP + dTDP | cytosol | 2.7.4.12, 2.7.4.13, 2.7.4.9 | CDB02767.1 | -
ATP:dTDP phosphotransferase | ATP + dTDP => ADP + TTP | cytosol | 2.7.4.6 | - | -
dTTP:cytidine 5'-phosphotransferase | TTP + Cytidine => CMP + H+ + dTDP | cytosol | 2.7.1.48 | CDB03858.1 or CDB03699.1 or CDB02836.1 | -
UTP:uridine 5'-phosphotransferase | UTP + Uridine => UDP + H+ + UMP | cytosol | 2.7.1.48 | CDB03858.1 or CDB03699.1 or CDB02836.1 | -
Uridine:phosphate alpha-D-ribosyltransferase | Phosphate + Uridine <=> Uracil + Ribose 1-phosphate | cytosol | 2.4.2.2, 2.4.2.3 | CDB03740.1 or CDB03276.1 | -
uracil hydro-lyase (adding D-ribose 5-phosphate;pseudouridine-5'-phosphate-forming) | Uracil + ribose-5-phosphate => Pseudouridine 5'-phosphate + H2O | cytosol | 3.2.-.-, 4.2.1.70 | CDB02834.1 | -
UMP:diphosphate phospho-alpha-D-ribosyltransferase | Uracil + PRPP => PPi + H+ + UMP | cytosol | 2.4.2.9 | CDB02124.1 and CDB02724.1 | -
deoxyuridine:orthophosphate 2-deoxy-D-ribosyltransferase | Phosphate + Deoxyuridine <=> Uracil + deoxyribose-1-phosphate | cytosol | 2.4.2.1, 2.4.2.23, 2.4.2.3 | CDB03740.1 or CDB03827.1 | -
thymidine:phosphate deoxy-alpha-D-ribosyltransferase | Thymidine + Phosphate <=> Thymine + deoxyribose-1-phosphate | cytosol | 2.4.2.2, 2.4.2.4 | CDB03740.1 | -
Cytidine:orthophosphate alpha-D-ribosyltransferase | Phosphate + Cytidine <=> Cytosine + Ribose 1-phosphate | cytosol | 2.4.2.2 | CDB03740.1 | -
GTP:uridine 5'-phosphotransferase | GTP + Uridine => GDP + H+ + UMP | cytosol | 2.7.1.48 | CDB03858.1 or CDB03699.1 | -
ATP:uridine 5'-phosphotransferase | ATP + Uridine => ADP + H+ + UMP | cytosol | 2.7.1.48 | CDB03858.1 or CDB03699.1 | -
dATP:cytidine 5'-phosphotransferase | dATP + Cytidine <=> CMP + H+ + dADP | cytosol | 2.7.1.48 | CDB03858.1 or CDB03699.1 or CDB02836.1 | -
NADPH:oxidized-thioredoxin oxidoreductase | NADPH + H+ + trdox <=> NADP + trdrd | cytosol | 1.6.4.5, 1.8.1.9 | CDB03060.1 | -
2'-Deoxyuridine 5'-triphosphate:oxydized-thioredoxin 2'-oxidoreductase | UTP + trdrd => H2O + dUTP + trdox | cytosol | 1.17.4.2 | CDB02516.1 or CDB03861.1 | -
dUTP nucleotidohydrolase | H2O + dUTP => PPi + 2 H+ + dUMP | cytosol | 3.6.1.19, 3.6.1.23 | CDB02337.1 | -
2'-Deoxyuridine 5'-monophosphate phosphohydrolase | H2O + dUMP => Phosphate + Deoxyuridine | cytosol | 3.1.3.5 | CDB02692.1 or CDB01976.1 or CDB03468.1 or CDB01976.1 | -
ATP:deoxyuridine 5'-phosphotransferase | Deoxyuridine + ATP => ADP + H+ + dUMP | cytosol | 2.7.1.21 | CDB02568.1 | -
5,10-Methylenetetrahydrofolate:dUMP C-methyltransferase | 5-10-Methylenetetrahydrofolate + dUMP => dTMP + Dihydrofolate | cytosol | 2.1.1.45 | CDB02650.1 | -
Thymidylate 5'-phosphohydrolase | dTMP + H2O => Phosphate + Thymidine | cytosol | 3.1.3.35, 3.1.3.5 | CDB02692.1 or CDB03468.1 or CDB01976.1 | -
ATP:thymidine 5'-phosphotransferase | ATP + Thymidine => ADP + H+ + dTMP | cytosol | 2.7.1.21 | CDB02568.1 | -
CTP diphosphohydrolase (diphosphate-forming) | H2O + CTP => PPi + CMP + 2 H+ | cytosol | 3.6.1.-, 3.6.1.65, 3.6.1.8 | CDB03239.1 | -
2'-Deoxycytidine 5'-monophosphate phosphohydrolase | H2O + dCMP => Deoxycytidine + Phosphate | cytosol | 3.1.3.-, 3.1.3.5 | CDB02692.1 or CDB03468.1 or CDB01976.1 | -
Deoxycytidine aminohydrolase | H2O + H+ + Deoxycytidine => NH3 + Deoxyuridine | cytosol | 3.5.4.14, 3.5.4.5 | CDB02134.1 | -
dCMP aminohydrolase | H2O + H+ + dCMP => dUMP + NH3 | cytosol | 3.5.4.12 | CDB01988.1 | -
(S)-Dihydroorotate amidohydrolase | S-Dihydroorotate + H2O <=> N-Carbamoyl-L-aspartate + H+ | cytosol | 3.5.2.3 | CDB02282.1 or CDB03654.1 | -
Cytidine-5'-monophosphate phosphohydrolase | H2O + CMP => Phosphate + Cytidine | cytosol | 3.1.3.5, 3.1.3.91 | CDB02692.1 or CDB03468.1 or CDB01976.1 | -
GTP:cytidine 5'-phosphotransferase | GTP + Cytidine => GDP + CMP + H+ | cytosol | 2.7.1.-, 2.7.1.48 | CDB03858.1 or CDB03699.1 | -
ATP:cytidine 5'-phosphotransferase | ATP + Cytidine => ADP + CMP + H+ | cytosol | 2.7.1.-, 2.7.1.213, 2.7.1.48 | CDB03858.1 or CDB03699.1 | -
UTP:cytidine 5'-phosphotransferase | UTP + Cytidine => UDP + CMP + H+ | cytosol | 2.7.1.48 | CDB03858.1 or CDB03699.1 | -
Cytidine aminohydrolase | H2O + H+ + Cytidine => NH3 + Uridine | cytosol | 3.5.4.5 | CDB02134.1 | -
hydrogen-carbonate:L-glutamine amido-ligase (ADP-forming, carbamate-phosphorylating) | H2O + 2 ATP + L-Glutamine + H2CO3 => 2 ADP + Phosphate + L-Glutamate + 2 H+ + Carbamoylphosphate | cytosol | 6.3.5.5 | CDB03655.1 | -
Carbamoyl-phosphate:L-aspartate carbamoyltransferase | Carbamoylphosphate + L-Aspartate => Phosphate + H+ + N-Carbamoyl-L-aspartate | cytosol | 2.1.3.2 | CDB03660.1 | -
(S)-dihydroorotate:NAD+ oxidoreductase | NAD + S-Dihydroorotate <=> NADH + H+ + Orotate | cytosol | 1.3.1.14, 1.3.3.2 | CDB03657.1 or CDB03656.1 | -
Orotidine-5'-phosphate:diphosphate phospho-alpha-D-ribosyl-transferase | Orotate + PRPP => PPi + H+ + Orotidylic acid | cytosol | 2.4.2.10 | CDB03659.1 | -
orotidine-5'-phosphate carboxy-lyase (UMP-forming) | Orotidylic acid + H+ => CO2 + UMP | cytosol | 4.1.1.23 | CDB03658.1 | -
5,6-Dihydrouracil amidohydrolase | Hydrouracil + H2O => 3-Ureidopropanoate + H+ | cytosol | 3.5.2.2 | CDB02542.1 | -
5,6-Dihydrothymine amidohydrolase | Dihydrothymine + H2O => 3-Ureidoisobutyrate + H+ | cytosol | 3.5.2.2 | CDB02542.1 | -
ATP:UDP phosphotransferase | ATP + UDP => ADP + UTP | cytosol | 2.7.4.6 | - | -
Uridine triphosphate pyrophosphohydrolase | H2O + UTP => PPi + 2 H+ + UMP | cytosol | 3.6.1.19, 3.6.1.8 | CDB03239.1 | -
UTP:ammonia ligase(ADP-forming) | ATP + NH3 + UTP => ADP + Phosphate + CTP + 2 H+ | cytosol | 6.3.4.2 | - | -

Genes: CDB03478.1, CDB03140.1, CDB03858.1, CDB03699.1, CDB02836.1, CDB02692.1, CDB03468.1, CDB01976.1, CDB02516.1, CDB03861.1, CDB03658.1, CDB01988.1, CDB03659.1, CDB02282.1, CDB03654.1, CDB03239.1, CDB03740.1, CDB02568.1, CDB02834.1, CDB02124.1, CDB02724.1, CDB03660.1, CDB03655.1, CDB03276.1, CDB03657.1, CDB03656.1, CDB02767.1, CDB02134.1, CDB02542.1, CDB02707.1, CDB03827.1, CDB02337.1, CDB03060.1, CDB02650.1

Subsystem: Pyrimidine metabolism